mitochondrial NADPH production (yeast) in an organism or community that the file does not name
Subsystem of filtered-Reactions.tbl (DriesClose/Validation-PaRMMoSaHN), a genome-scale metabolic model of an organism or community that the file does not name. It holds 31 reactions and 2 genes.

reaction | equation | compartment | EC | gene rule | PMID
rxn00077_c0: ATP:NAD+ 2'-phosphotransferase | ATP + NAD -> H+ + ADP + NADP | cytosol | 2.7.1.23 | BCPNCO_10660 | -
rxn00078_c0: ATP:NADH 2'-phosphotransferase | ATP + NADH -> H+ + ADP + NADPH | cytosol | 2.7.1.86, 2.7.1.96 | BCPNCO_10660 | -
rxn00196_c0: 2,5-dioxopentanoate:NADP+ 5-oxidoreductase | H2O + NADP + 2,5-Dioxopentanoate <-> 2 H+ + 2-Oxoglutarate + NADPH | cytosol | 1.2.1.3, 1.1.1.70 | BCPNCO_19415 | -
rxn00506_c0: Acetaldehyde:NAD+ oxidoreductase | H2O + NAD + Acetaldehyde -> 2 H+ + NADH + Acetate | cytosol | 1.2.1.3, 1.1.1.70 | BCPNCO_19415 | -
rxn00653_c0: 3-aminopropanal:NAD+ oxidoreductase | 2 H+ + NADH + beta-Alanine <-> H2O + NAD + 3-Aminopropanal | cytosol | 1.2.1.3, 1.1.1.70 | BCPNCO_19415 | -
rxn01286_c0: D-Glyceraldehyde:NAD+ oxidoreductase | H2O + NAD + D-Glyceraldehyde -> 2 H+ + NADH + Glycerate | cytosol | 1.2.1.3, 1.1.1.70 | BCPNCO_19415 | -
rxn01459_c0: 4-Aminobutyraldehyde:NAD+ oxidoreductase | H2O + NADP + 4-Aminobutanal -> 2 H+ + NADPH + GABA | cytosol | 1.2.1.3, 1.1.1.70 | BCPNCO_19415 | -
rxn01851_c0: 4-aminobutanal:NAD+ 1-oxidoreductase | H2O + NAD + 4-Aminobutanal -> 2 H+ + NADH + GABA | cytosol | 1.2.1.3, 1.1.1.70 | BCPNCO_19415 | -
rxn01937_c0: Indole-3-acetaldehyde:NAD+ oxidoreductase | H2O + NAD + Indoleacetaldehyde <-> 2 H+ + NADH + Indoleacetate | cytosol | 1.2.1.3, 1.1.1.70 | BCPNCO_19415 | -
rxn02106_c0: 2-Propyn-1-al:NAD+ oxidoreductase | H2O + NAD + 2-Propyn-1-al <-> 2 H+ + NADH + Propynoate | cytosol | 1.2.1.3, 1.1.1.70 | BCPNCO_19415 | -
rxn02122_c0: D-Glucuronolactone:NAD+ oxidoreductase | 2 H2O + NAD + Glucurone -> 3 H+ + NADH + D-Glucarate | cytosol | 1.2.1.3, 1.1.1.70 | BCPNCO_19415 | -
rxn02350_c0: 4-Trimethylammoniobutanal:NAD+ 1-oxidoreductase | H2O + NAD + 4-Trimethylammoniobutanal <-> 2 H+ + NADH + gamma-butyrobetaine | cytosol | 1.2.1.3, 1.1.1.70 | BCPNCO_19415 | -
rxn02364_c0: 3,4-Dihydroxyphenylacetaldehyde:NAD+ oxidoreductase | H2O + NAD + Protocatechuatealdehyde <-> 2 H+ + NADH + Homoprotocatechuate | cytosol | 1.2.1.3, 1.1.1.70 | BCPNCO_19415 | -
rxn02729_c0: (S)-Methylmalonate semialdehyde:NAD+ oxidoreductase | H2O + NAD + 3-Oxo-2-methylpropanoate <-> 2 H+ + NADH + Methylmalonate | cytosol | 1.2.1.3, 1.1.1.70 | BCPNCO_19415 | -
rxn02853_c0: Imidazole acetaldehyde:NAD+ oxidoreductase | H2O + NAD + Imidazole acetaldehyde <-> 2 H+ + NADH + 4-Imidazoleacetate | cytosol | 1.2.1.3, 1.1.1.70 | BCPNCO_19415 | -
rxn03106_c0: 3alpha,7alpha-Dihydroxy-5beta-cholestan-26-al:NAD+ oxidoreductase | H2O + NAD + 3alpha,7alpha-Dihydroxy-5beta-cholestan-26-al <-> 2 H+ + NADH + 3alpha,7alpha-Dihydroxy-5beta-cholestanate | cytosol | 1.2.1.3, 1.1.1.70 | BCPNCO_19415 | -
rxn03335_c0: 3,4-Dihydroxymandelaldehyde:NAD+ oxidoreductase | H2O + NAD + 3,4-Dihydroxymandelaldehyde <-> 2 H+ + NADH + Dihydroxymandelic acid | cytosol | 1.2.1.3, 1.1.1.70 | BCPNCO_19415 | -
rxn03343_c0: 3-Methoxy-4-hydroxyphenylglycolaldehyde:NAD+ oxidoreductase | H2O + NAD + 3-Methoxy-4-hydroxyphenylglycolaldehyde <-> 2 H+ + NADH + Vanillylmandelic acid | cytosol | 1.2.1.3, 1.1.1.70 | BCPNCO_19415 | -
rxn03354_c0: 5-Hydroxyindoleacetaldehyde:NAD+ oxidoreductase | H2O + NAD + 5-Hydroxyindoleacetaldehyde <-> 2 H+ + NADH + 5-Hydroxyindoleacetate | cytosol | 1.2.1.3, 1.1.1.70 | BCPNCO_19415 | -
rxn03423_c0: N4-Acetylaminobutanal:NAD+ oxidoreductase | H2O + NAD + N4-Acetylaminobutanal <-> 2 H+ + NADH + 4-Acetamidobutanoate | cytosol | 1.2.1.3, 1.1.1.70 | BCPNCO_19415 | -
rxn03598_c0: Chloroacetaldehyde:NAD+ oxidoreductase | H2O + NAD + 2-Chloroethanal <-> 2 H+ + NADH + Chloroacetic acid | cytosol | 1.2.1.3, 1.1.1.70 | BCPNCO_19415 | -
rxn04234_c0: Aldehyde:NAD+ oxidoreductase | H2O + NAD + Perillaldehyde <-> 2 H+ + NADH + Perillic acid | cytosol | 1.2.1.3, 1.1.1.70 | BCPNCO_19415 | -
rxn09975_c0: 1-octanal dehydrogenase (NAD+) | H2O + NAD + octanal <-> 2 H+ + NADH + octanoate | cytosol | 1.2.1.3, 1.1.1.70 | BCPNCO_19415 | -
rxn10056_c0: NAD kinase (GTP) | NAD + GTP -> H+ + NADP + GDP | cytosol | 2.7.1.23 | BCPNCO_10660 | -
rxn10057_c0: NAD kinase (dATP) | NAD + dATP -> H+ + NADP + dADP | cytosol | 2.7.1.23 | BCPNCO_10660 | -
rxn10058_c0: NAD kinase (dGTP) | NAD + dGTP -> H+ + NADP + dGDP | cytosol | 2.7.1.23 | BCPNCO_10660 | -
rxn10059_c0: NAD kinase (dCTP) | NAD + dCTP -> H+ + NADP + dCDP | cytosol | 2.7.1.23 | BCPNCO_10660 | -
rxn10060_c0: NAD kinase (dTTP) | NAD + TTP -> H+ + NADP + dTDP | cytosol | 2.7.1.23 | BCPNCO_10660 | -
rxn31363_c0: aldehyde dehydrogenase, putative / antiquitin, putative | H2O + NADP + Acetaldehyde -> 2 H+ + NADPH + Acetate | cytosol | 1.2.1.3, 1.1.1.70 | BCPNCO_19415 | -
rxn33160_c0: 3-Butyn-1-al:NAD+ oxidoreductase | H2O + NAD + 3-Butyn-1-al <-> 2 H+ + NADH + 3-Butynoate | cytosol | 1.2.1.3, 1.1.1.70 | BCPNCO_19415 | -
rxn38862_c0: ALDEHYDE DEHYDROGENASE | H2O + NAD + 2-Oxopropanal -> 2 H+ + Pyruvate + NADH | cytosol | 1.2.1.3, 1.1.1.70 | BCPNCO_19415 | -